One subsystem of Path2Models BMID000000141620, a genome-scale metabolic model of Streptococcus equi subsp. zooepidemicus: 2 reactions and 2 genes.
The model assigns no subsystems; reactions are grouped by the KEGG pathway of their KEGG reaction, so a group may be only a fragment of its pathway. Arrows are two-way because the pipeline did not curate directions.

- H(+) + NADH(2-) + acetyl-CoA(4-) ⇌ CoA + acetaldehyde + NAD(+) in the intracellular. acetaldehyde:NAD+ oxidoreductase (CoA-acetylating) (EC 1.2.1.10), encoded by SZO_00440. KEGG R00228.
- (3E)-2-oxohex-3-enedioate ⇌ (3E)-2-oxohex-3-enedioate in the intracellular. R03966 (EC 5.3.2.-, 5.3.2.6), encoded by SZO_09320. KEGG R03966.

Subsystem: Dioxin degradation